Lactobacillus reuteri strain LR0 (Tjmoutinho/Lactobacillus): Exchange and demand reactions
Organism: Limosilactobacillus reuteri
83 reactions.

Boundary reactions, extracellular, both ways: Urea; H+; L-methionine R-oxide; Pb; Glycine; Salicin; Cd2+; GLUM; D-Fructose; H2O; L-Glutamate; Na+; Cu2+; Glycerol-3-phosphate; D-Mannitol; GLCN; NH3; L-Arginine; Ornithine; Fe2+; Maltose; Glycerol; Phosphate; L-Methionine; Zn2+; D-Glucose; Sucrose; Dulcose; D-Serine; GABA; L-Serine; D-Methionine; N-Acetyl-D-glucosamine; Ursin; XAN; Riboflavin; Sorbitol; D-Alanine; Galactose; Mg; L-Malate; D-Mannose; L-Lysine; fe3; Mn2+; Co2+; L-Methionine S-oxide; Cl-; 2-Oxoglutarate; Hg2+; TRHL; HYXN; BIOT; O2; Uracil; L-Glutamine; K+; Thiamin; CELB; CO2; Spermidine; L-Valine; 4-Hydroxybenzoate; L-Phenylalanine; Folate; Sulfate; Ca2+; Heme; L-Tryptophan; S-Methyl-L-methionine; NADP; Oxidized glutathione; CoA; ocdca; Menaquinone 7; L-Leucine; S-Ribosylhomocysteine; L-Histidine; Ala-Leu; L-Tyrosine; Guanosine; L-Isoleucine.

Boundary reactions, cytosol, both ways: Biomass.